One subsystem of BPE_RA6 (Devlin-Moyer/macaw), a genome-scale metabolic model of an organism or community that the file does not name: 24 reactions and 21 genes.

1. GTP 8,9-hydrolase, EC 3.5.4.16
   H2O + GTP <=> Formamidopyrimidine nucleoside triphosphate  (system)
   Genes: BP2797

2. formamidopyrimidine nucleoside triphosphate amidohydrolase, EC 3.5.4.16
   H2O + Formamidopyrimidine nucleoside triphosphate <=> Formate + 2,5-Diaminopyrimidine nucleoside triphosphate  (system)
   Genes: BP2797

3. 2,5-diaminopyrimidine nucleoside triphosphate mutase, EC 3.5.4.16
   2,5-Diaminopyrimidine nucleoside triphosphate <=> 2,5-Diamino-6-(5'-triphosphoryl-3',4'-trihydroxy-2'-oxopentyl)-amino-4-oxopyrimidine  (system)
   Genes: BP2797

4. 2-amino-4-hydroxy-6-(erythro-1,2,3-trihydroxypropyl) dihydropteridine triphosphate hydrolase, EC 3.5.4.16
   H2O + 7,8-Dihydroneopterin 3'-triphosphate <=> 2,5-Diamino-6-(5'-triphosphoryl-3',4'-trihydroxy-2'-oxopentyl)-amino-4-oxopyrimidine  (system)
   Genes: BP2797

5. chorismate:L-glutamine aminotransferase, EC 2.6.1.85
   L-Glutamine + Chorismate => L-Glutamate + 4-Amino-4-deoxychorismate  (system)
   Genes: BP3241 or BP3263 or BP3242

6. Tetrahydrofolate:L-glutamate gamma-ligase (ADP-forming), EC 6.3.2.17
   ATP + L-Glutamate + Tetrahydrofolate <=> ADP + Orthophosphate + THF-L-glutamate  (system)
   Genes: BP1412

7. 7,8-dihydropteroate:L-glutamate ligase (ADP-forming), EC 6.3.2.12, 6.3.2.17
   ATP + L-Glutamate + Dihydropteroate <=> ADP + Orthophosphate + Dihydrofolate  (system)
   Genes: BP1412

8. 4-amino-4-deoxychorismate pyruvate-lyase, EC 4.1.3.38
   4-Amino-4-deoxychorismate => Pyruvate + 4-Aminobenzoate  (system)
   Genes: BP3241 or BP3242

9. 2-amino-4-hydroxy-6-hydroxymethyl-7,8-dihydropteridine:4-aminobenzoate 2-amino-4-hydroxydihydropteridine-6-methenyltransferase, EC 2.5.1.15
   4-Aminobenzoate + 2-Amino-4-hydroxy-6-hydroxymethyl-7,8-dihydropteridine <=> H2O + Dihydropteroate  (system)
   Genes: BP1076 or BP0238

10. 2-amino-4-hydroxy-6-hydroxymethyl-7,8-dihydropteridine-diphosphate:4-aminobenzoate 2-amino-4-hydroxydihydropteridine-6-methenyltransferase, EC 2.5.1.15
   4-Aminobenzoate + 2-Amino-7,8-dihydro-4-hydroxy-6-(diphosphooxymethyl)pteridine <=> Diphosphate + Dihydropteroate  (system)
   Genes: BP1076 or BP0238

11. 2-amino-4-hydroxy-6-(D-erythro-1,2,3-trihydroxypropyl)-7,8-dihydropteridine glycolaldehyde-lyase, EC 4.1.2.25
   2-Amino-4-hydroxy-6-(D-erythro-1,2,3-trihydroxypropyl)-7,8-dihydropteridine <=> Glycolaldehyde + 2-Amino-4-hydroxy-6-hydroxymethyl-7,8-dihydropteridine  (system)
   Genes: BP0238 or BP3274

12. ATP:2-amino-4-hydroxy-6-hydroxymethyl-7,8-dihydropteridine 6'-pyrophosphotransferase, EC 2.7.6.3
   ATP + 2-Amino-4-hydroxy-6-hydroxymethyl-7,8-dihydropteridine <=> AMP + 2-Amino-7,8-dihydro-4-hydroxy-6-(diphosphooxymethyl)pteridine  (system)
   Genes: BP0238

13. 2-amino-4-hydroxy-6-(erythro-1,2,3-trihydroxypropyl) dihydropteridine triphosphate lyase, EC 4.2.3.12
   7,8-Dihydroneopterin 3'-triphosphate <=> Triphosphate + 6-Pyruvoyltetrahydropterin  (system)
   Genes: BP2660

14. 7,8-dihydroneopterin 3'-triphosphate acetaldehyde-lyase (6-carboxy-5,6,7,8-tetrahydropterin and triphosphate-forming), EC 4.1.2.50
   H2O + 7,8-Dihydroneopterin 3'-triphosphate <=> Acetaldehyde + Triphosphate + 6-Carboxy-5,6,7,8-tetrahydropterin  (system)
   Genes: BP2660

15. 6-carboxy-5,6,7,8-tetrahydropterin ammonia-lyase, EC 4.3.99.3
   6-Carboxy-5,6,7,8-tetrahydropterin <=> Ammonia + 7-Carboxy-7-carbaguanine  (system)
   Genes: BP2659

16. 7-carboxy-7-carbaguanine:ammonia ligase (ADP-forming), EC 6.3.4.20
   ATP + Ammonia + 7-Carboxy-7-carbaguanine <=> H2O + ADP + Orthophosphate + 7-Cyano-7-carbaguanine  (system)
   Genes: BP0214

17. 7-aminomethyl-7-carbaguanine:NADP+ oxidoreductase, EC 1.7.1.13
   2 NADP+ + 7-Aminomethyl-7-carbaguanine <=> 2 NADPH + 2 H+ + 7-Cyano-7-carbaguanine  (system)
   Genes: BP2084

18. GTP 3',8-cyclase [(8S)-3',8-cyclo-7,8-dihydroguanosine 5'-triphosphate-forming], EC 4.1.99.22
   S-Adenosyl-L-methionine + Reduced acceptor + GTP <=> Acceptor + L-Methionine + 5'-Deoxyadenosine + (8S)-3',8-Cyclo-7,8-dihydroguanosine 5'-triphosphate  (system)
   Genes: BP2706

19. (8S)-3',8-cyclo-7,8-dihydroguanosine 5'-triphosphate lyase (cyclic pyranopterin phosphate-forming), EC 4.6.1.17
   H2O + (8S)-3',8-Cyclo-7,8-dihydroguanosine 5'-triphosphate <=> Diphosphate + Precursor Z  (system)
   Genes: BP2711

20. thiocarboxylated molybdopterin synthase:cyclic pyranopterin phosphate sulfurtransferase, EC 2.8.1.12
   2 Thiocarboxy-[sulfur-carrier protein] + Precursor Z <=> Molybdopterin + 2 Sulfur-carrier protein  (system)
   Genes: BP2709

21. ATP:molybdopterin adenylyltransferase, EC 2.7.7.75
   ATP + Molybdopterin <=> Diphosphate + Adenylated molybdopterin  (system)
   Genes: BP1015

22. adenylyl-molybdopterin:molybdate molybdate transferase (AMP-forming), EC 2.10.1.1
   Molybdate + Adenylated molybdopterin <=> H2O + AMP + Molybdoenzyme molybdenum cofactor  (system)
   Genes: BP1465 or BP2707

23. GTP:molybdenum cofactor guanylyltransferase, EC 2.7.7.77
   GTP + Molybdoenzyme molybdenum cofactor <=> Diphosphate + Guanylyl molybdenum cofactor  (system)
   Genes: BP1466 or BP1464

24. CTP:molybdenum cofactor cytidylyltransferase, EC 2.7.7.76
   CTP + Molybdoenzyme molybdenum cofactor => Diphosphate + Cytidylyl molybdenum cofactor  (system)
   Genes: BP0577

Subsystem: Folate biosynthesis